One subsystem of 487215.4 (emmamglass/PATHGENN), a genome-scale metabolic model of Streptococcus pyogenes Alab49: 4 reactions and 4 genes.
The model file names no subsystems; reactions are grouped by the subsystem or pathway that their identifiers have in BiGG, VMH, KEGG or MetaCyc, so a group may be only a fragment of its pathway.
The model names genes by KEGG entries, such as stz:SPYALAB49_000940. These are probably homologs, not this organism's own genes.

reaction | equation | compartment | EC | gene rule | PMID
Cytosol Aminopeptidase | R-S-Cysteinylglycine + H2O ⇌ R-S-Alanine + Glycine | cytosol | 3.4.11.1, 3.4.11.2, 3.4.11.23 | stz:SPYALAB49_000940 | -
L-cysteinylglycine dipeptidase | Cys-Gly + H2O ⇌ Glycine + L-Cysteine | cytosol | 3.4.11.1, 3.4.11.2, 3.4.11.23 | stz:SPYALAB49_000940 | -
GLUTATHIONE PEROXIDASE 6 | H2O2 + 2 GSH → 2 H2O + Oxidized glutathione | cytosol | 1.11.1.9 | hdn:Hden_1961 or stz:SPYALAB49_000534 | -
Glutathione Reductase (Nadph) | NADPH + H+ + Oxidized glutathione ⇌ NADP + 2 GSH | cytosol | 1.6.4.2, 1.8.1.7 | stz:SPYALAB49_000656 | -

Subsystem: Glutathione metabolism